L-aspartate biosynthesis in an organism or community that the file does not name
Subsystem of filtered-Reactions.tbl (DriesClose/Validation-PaRMMoSaHN), a genome-scale metabolic model of an organism or community that the file does not name. It holds 7 reactions and 3 genes.

reaction | equation | compartment | EC | gene rule | PMID
L-Aspartate:2-oxoglutarate aminotransferase | 2-Oxoglutarate + L-Aspartate <-> L-Glutamate + Oxaloacetate | cytosol | 2.6.1.1 | EGBHEG_00200 or EGBHEG_09735 or EGBHEG_10665 | -
L-Phenylalanine:2-oxoglutarate aminotransferase | 2-Oxoglutarate + L-Phenylalanine <-> L-Glutamate + Phenylpyruvate | cytosol | 2.6.1.1, 2.6.1.57, 2.6.1.27 | EGBHEG_00200 or EGBHEG_09735 or EGBHEG_10665 | -
L-Tyrosine:2-oxoglutarate aminotransferase | 2-Oxoglutarate + L-Tyrosine <-> L-Glutamate + p-hydroxyphenylpyruvate | cytosol | 2.6.1.1 | EGBHEG_00200 or EGBHEG_09735 or EGBHEG_10665 | -
L-Cysteine:2-oxoglutarate aminotransferase | 2-Oxoglutarate + L-Cysteine <-> L-Glutamate + Mercaptopyruvate | cytosol | 2.6.1.1 | EGBHEG_00200 or EGBHEG_09735 or EGBHEG_10665 | -
L-Cysteate:2-oxoglutarate aminotransferase | 2-Oxoglutarate + L-Cysteate <-> L-Glutamate + 3-Sulfopyruvate | cytosol | 2.6.1.1 | EGBHEG_00200 or EGBHEG_09735 or EGBHEG_10665 | -
3-Sulfino-L-alanine:2-oxoglutarate aminotransferase | 2-Oxoglutarate + 3-Sulfinoalanine <-> L-Glutamate + 3-Sulfinopyruvate | cytosol | 2.6.1.1 | EGBHEG_00200 or EGBHEG_09735 or EGBHEG_10665 | -
L-erythro-4-Hydroxyglutamate:2-oxoglutarate aminotransferase | 2-Oxoglutarate + (2S,4R)-2-amino-4-hydroxypentanedioate <-> L-Glutamate + (2R)-2-hydroxy-4-oxopentanedioate | cytosol | 2.6.1.1 | EGBHEG_00200 or EGBHEG_09735 or EGBHEG_10665 | -